One subsystem of Phenylobacterium-zucineum (paromita98/RECONSTRUCTION-OF-GENOME-SCALE-METABOLIC-MODEL), a genome-scale metabolic model of Phenylobacterium zucineum: 3 reactions and 3 genes.

1. S-Adenosyl-L-methionine:zymosterol C-methyltransferase, EC 2.1.1.41
   S-Adenosyl-L-methionine + Zymosterol → H+ + S-Adenosyl-homocysteine + Fecosterol  (cytosol)
   Genes: NC_011143_1_227137_225977 or NC_011144_1_3610011_3608857

2. S-adenosyl-L-methionine:24-methylenelophenol C-methyltransferase, EC 2.1.1.143
   S-Adenosyl-L-methionine + 24-Methylene lophenol → H+ + S-Adenosyl-homocysteine + 24-Ethylidene lophenol  (cytosol)
   Genes: NC_011143_1_227137_225977 or NC_011144_1_1834699_1835826 or NC_011144_1_3610011_3608857

3. rxn07312, EC 2.1.1.41
   S-Adenosyl-L-methionine + Cycloartenol → H+ + S-Adenosyl-homocysteine + 24-Methylenecycloartanol  (cytosol)
   Genes: NC_011143_1_227137_225977 or NC_011144_1_3610011_3608857

Subsystem: phytosterol biosynthesis (plants)